AGORA2 Pseudomonas putida LS46: Benzoate degradation
Organism: Pseudomonas putida LS46
10 reactions and 14 genes.
Reactions are grouped by the subsystem they have in other AGORA2 strains.

1. 2-Oxo-2,5-dihydrofuran-5-acetate delta3-delat2-isomerase (25K5O2AI), EC 5.3.3.4
   Muconolactone <-> 5-Oxo-4,5-dihydrofuran-2-acetate  (cytoplasm)
   Genes: PPUTLS46_RS25870

2. 3-oxoadipate enol-lactone hydrolase (OXOAEL), EC 3.1.1.24
   5-Oxo-4,5-dihydrofuran-2-acetate + Water -> 3-Oxoadipate + proton  (cytoplasm)
   Genes: PPUTLS46_RS13680

3. protocatechuate 3,4-dioxygenase (34DCCBR), EC 1.13.11.3
   Protocatechuate + O2 -> 3-Carboxy-cis,cis-muconate + 2 proton  (cytoplasm)
   Genes: PPUTLS46_RS12830 or PPUTLS46_RS12825

4. 2-Carboxy-2,5-dihydro-5-oxofuran-2-acetate lyase (decyclizing) (PCAB), EC 5.5.1.2
   2-Carboxy-2,5-dihydro-5-oxofuran-2-acetate <-> 3-Carboxy-cis,cis-muconate + proton  (cytoplasm)
   Genes: PPUTLS46_RS13675

5. benzoate 1,2-dioxygenase (BZ12DOX), EC 1.14.12.10
   benzoate + proton + Nicotinamide adenine dinucleotide - reduced + O2 -> cis-1,2-dihydroxycyclohexa-3,5-diene-1-carboxylate + Nicotinamide adenine dinucleotide  (cytoplasm)
   Genes: PPUTLS46_RS07855 or PPUTLS46_RS07850

6. 1,2-dihydrodihydroxybenzoate dehydrogenase (BZDIOLDH), EC 1.3.1.25
   cis-1,2-dihydroxycyclohexa-3,5-diene-1-carboxylate + Nicotinamide adenine dinucleotide -> Catechol + Carbon dioxide + proton + Nicotinamide adenine dinucleotide - reduced  (cytoplasm)
   Genes: PPUTLS46_RS07865

7. catechol 1,2-dioxygenase (CATDOX), EC 1.13.11.1
   Catechol + O2 -> cis,cis-Muconate + proton  (cytoplasm)
   Genes: PPUTLS46_RS07875 or PPUTLS46_RS25865

8. muconate cycloisomerase (MUCCYCI), EC 5.5.1.1
   cis,cis-Muconate + proton <-> mucolactone  (cytoplasm)
   Genes: PPUTLS46_RS25875

9. Benzoate 1,2-dioxygenase, NADP (BZ12DOXy), EC 1.14.12.10
   benzoate + proton + Nicotinamide adenine dinucleotide phosphate - reduced + O2 -> cis-1,2-dihydroxycyclohexa-3,5-diene-1-carboxylate + Nicotinamide adenine dinucleotide phosphate  (cytoplasm)
   Genes: PPUTLS46_RS07855 or PPUTLS46_RS07850

10. 4-carboxymuconolactone decarboxylase (CMLDC), EC 4.1.1.44
   2-Carboxy-2,5-dihydro-5-oxofuran-2-acetate + proton -> 5-Oxo-4,5-dihydrofuran-2-acetate + Carbon dioxide  (cytoplasm)
   Genes: PPUTLS46_RS10390 or PPUTLS46_RS25730 or PPUTLS46_RS13685